Lactobacillus salivarius strain JCM 1047 (Tjmoutinho/Lactobacillus): Valine, leucine and isoleucine degradation
Organism: Ligilactobacillus salivarius
6 reactions and 2 genes.
The model file names no subsystems; reactions are grouped by the subsystem or pathway that their identifiers have in BiGG, VMH, KEGG or MetaCyc, so a group may be only a fragment of its pathway.

1. (2S,3S)-3-hydroxy-2-methylbutanoyl-CoA:NAD+ oxidoreductase, EC 1.1.1.178, 1.1.1.35
   NAD + 2-methyl-3-hydroxy-butyryl-CoA ⇌ NADH + H+ + 2-Methylacetoacetyl-CoA  (cytosol)
   Genes: 1624__SBML_DOT2SBML_DOT__peg_._2078 or 1624__SBML_DOT2SBML_DOT__peg_._2078

2. L-Isoleucine:2-oxoglutarate aminotransferase, EC 2.6.1.42
   2-Oxoglutarate + L-Isoleucine ⇌ L-Glutamate + 3MOP  (cytosol)
   Genes: 1624__SBML_DOT2SBML_DOT__peg_._1940

3. L-Valine:2-oxoglutarate aminotransferase, EC 2.6.1.42, 2.6.1.6
   2-Oxoglutarate + L-Valine ⇌ L-Glutamate + 3-Methyl-2-oxobutanoate  (cytosol)
   Genes: 1624__SBML_DOT2SBML_DOT__peg_._1940

4. L-Leucine:2-oxoglutarate aminotransferase, EC 2.6.1.42, 2.6.1.6, 2.6.1.67
   2-Oxoglutarate + L-Leucine ⇌ L-Glutamate + 4MOP  (cytosol)
   Genes: 1624__SBML_DOT2SBML_DOT__peg_._1940

5. acetyl-CoA:propanoyl-CoA 2-C-acetyltransferase, EC 2.3.1.16, 2.3.1.9
   Acetyl-CoA + Propionyl-CoA → CoA + 2-Methylacetoacetyl-CoA  (cytosol)

6. (2S,3S)-3-Hydroxy-2-methylbutanoyl-CoA hydro-liase, EC 4.2.1.17
   2-methyl-3-hydroxy-butyryl-CoA → H2O + Tiglyl-CoA  (cytosol)